YT_bin_37_pep (JianfengLiu1/Biohydrogen_GEMs_iMeta): Transport, Outer Membrane
Organism: an organism or community that the file does not name
2 reactions.
The model file names no subsystems; reactions are grouped by the subsystem or pathway that their identifiers have in BiGG, VMH, KEGG or MetaCyc, so a group may be only a fragment of its pathway.

1. Co transport via diffusion (extracellular to periplasm) (COt_1)
   Carbon monoxide [extracellular space] <-> Carbon monoxide [periplasm]
   Genes: none (spontaneous)
   MetaNetX MNXR96863

Boundary reactions, periplasm, both ways: Flavin adenine dinucleotide oxidized.